Nitrogen metabolism - Sulfobacillus acidophilus DSM 10332
KEGG pathway sap00910
Organism: Sulfobacillus acidophilus DSM 10332 (Prokaryotes > Bacteria > Clostridia > Sulfobacillus)
The steps and any description are KEGG's general ones. This genome's genes are matched to them by orthology.
Class: Metabolism > Energy metabolism

[Reactions]
  Nitrite => Nitric oxide. Nitric oxide + H2O + Ferricytochrome c <=> Nitrite + Ferrocytochrome c + H+ (R00783, EC 1.7.2.1). Catalysed by nitrite reductase (NO-forming): Sulac_3352.
  Nitrite => Nitric oxide. Nitric oxide + H2O + Oxidized azurin <=> Nitrite + Reduced azurin + H+ (R00785, EC 1.7.2.1). Catalysed by nitrite reductase (NO-forming): Sulac_3352.
  Ammonia => L-Glutamine. ATP + L-Glutamate + Ammonia <=> ADP + Orthophosphate + L-Glutamine (R00253, EC 6.3.1.2). Catalysed by glutamine synthetase: Sulac_0696, Sulac_2594, Sulac_2759.
  L-Glutamate <=> Ammonia. L-Glutamate + NAD+ + H2O <=> 2-Oxoglutarate + Ammonia + NADH + H+ (R00243, EC 1.4.1.2). Catalysed by glutamate dehydrogenase: Sulac_1410.
  L-Glutamate <=> Ammonia. L-Glutamate + NADP+ + H2O <=> 2-Oxoglutarate + Ammonia + NADPH + H+ (R00248, EC 1.4.1.13). Catalysed by glutamate synthase (NADPH) large chain: Sulac_0864.
  L-Glutamine => L-Glutamate. 2 L-Glutamate + NADP+ <=> L-Glutamine + 2-Oxoglutarate + NADPH + H+ (R00114, EC 1.4.1.13). Catalysed by glutamate synthase (NADPH) large chain: Sulac_0864.
  CO2 => HCO3-. HCO3- + H+ <=> CO2 + H2O (R10092, EC 4.2.1.1). Catalysed by carbonic anhydrase: Sulac_2628; carbonic anhydrase: Sulac_2692.
  Formamide => Ammonia + Formate. Formamide + H2O <=> Formate + Ammonia (R00524, EC 3.5.1.49). Catalysed by formamidase: Sulac_0999.
